One subsystem of Result_H_sapiens_RECON1 (ankueken/SCC), a genome-scale metabolic model of Homo sapiens: 6 reactions and 4 genes.

- 2 Hydrogen peroxide -> 2 H2O + O2 in the mitochondrion. Catalase (EC 1.11.1.21, 1.11.1.6), encoded by CAT.
- 2 H+ + 2 Superoxide anion -> Hydrogen peroxide + O2 in the cytosol. Superoxide dismutase (EC 1.15.1.1), encoded by SOD1.
- 2 H+ + 2 Superoxide anion -> Hydrogen peroxide + O2 in the extracellular space. Superoxide dismutase, extracellular (EC 1.15.1.1), encoded by SOD3.
- 2 H+ + 2 Superoxide anion -> O2 + Hydrogen peroxide in the mitochondrion. Superoxide dismutase (EC 1.15.1.1), encoded by SOD2.
- 2 H+ + 2 Superoxide anion -> Hydrogen peroxide + O2 in the nucleus. Superoxide dismutase, nuclear (EC 1.15.1.1), encoded by SOD1.
- 2 H+ + 2 Superoxide anion -> Hydrogen peroxide + O2 in the peroxisome. Superoxide dismutase, peroxisome (EC 1.15.1.1), encoded by SOD1.

Subsystem: ROS Detoxification